One subsystem of Results_151006_Anaerobic_0.25_iMM904_NADcorrected_1127_FTHFLm_Rintala_Anaerobic_g_m_n_c (tlawrence3/Tasmanian-Devil), a genome-scale metabolic model of Saccharomyces cerevisiae S288C: 4 reactions and 4 genes.
The model file names no subsystems; reactions are grouped by the subsystem or pathway that their identifiers have in BiGG, VMH, KEGG or MetaCyc, so a group may be only a fragment of its pathway.

reaction | equation | compartment | EC | gene rule | PMID
Fatty acyl CoA synthase  n C80CoA   lumped reaction | Acetyl_CoA + 3 Malonyl_CoA → 3 CO2 + 3 Coenzyme_A + Octanoyl CoA n C80CoA | cytosol | 2.3.1.86 | ACB1 and ACC1 and (FAS1 and FAS2) | -
Fatty acyl CoA synthase  n C100CoA | Malonyl_CoA + Octanoyl CoA n C80CoA → CO2 + Coenzyme_A + Decanoyl CoA n C100CoA | cytosol | 2.3.1.86 | ACB1 and ACC1 and (FAS1 and FAS2) | -
Fatty acyl CoA synthase  n C120CoA | Decanoyl CoA n C100CoA + Malonyl_CoA → CO2 + Coenzyme_A + Dodecanoyl CoA n C120CoA | cytosol | 2.3.1.86 | ACB1 and ACC1 and (FAS1 and FAS2) | -
Fatty acyl CoA synthase  n C140CoA | Dodecanoyl CoA n C120CoA + Malonyl_CoA → CO2 + Coenzyme_A + Tetradecanoyl CoA n C140CoA | cytosol | 2.3.1.86 | ACB1 and ACC1 and (FAS1 and FAS2) | -

Subsystem: Fatty acid elongation